One subsystem of Path2Models BMID000000141987, a genome-scale metabolic model of Acinetobacter calcoaceticus (strain PHEA-2): 3 reactions and 4 genes.
The model assigns no subsystems; reactions are grouped by the KEGG pathway of their KEGG reaction, so a group may be only a fragment of its pathway. Arrows are two-way because the pipeline did not curate directions.

reaction | equation | compartment | EC | gene rule | PMID
L-tyrosine:2-oxoglutarate aminotransferase | 2-oxoglutarate + L-tyrosine zwitterion ⇌ 3-(4-hydroxyphenyl)pyruvate + L-glutamate | intracellular | 2.6.1.1, 2.6.1.5, 2.6.1.57, 2.6.1.9 | aspC or hisC or tyrB | -
L-Tyrosine:oxygen oxidoreductase (deaminating) | H(+) + H2O + dioxygen + L-tyrosine zwitterion ⇌ H(+) + NH4(+) + 3-(4-hydroxyphenyl)pyruvate + hydrogen peroxide | intracellular | 1.4.3.2 | aspC or tyrB or hisC | -
4-(2-Aminoethyl)-1,2-benzenediol:oxygen oxidoreductase(deaminating)(flavin-containing) | H2O + dopamine + dioxygen ⇌ 3,4-dihydroxyphenylacetaldehyde + NH4(+) + hydrogen peroxide | intracellular | 1.4.3.21, 1.4.3.4, 1.4.3.6, 1.4.9.2 | tynA | -

Genes: aspC, hisC, tyrB, tynA

Subsystem: Isoquinoline alkaloid biosynthesis